Arginine and proline metabolism in Lactiplantibacillus plantarum WCFS1
Subsystem of LPL_RA4 (Devlin-Moyer/macaw), a genome-scale metabolic model of Lactiplantibacillus plantarum WCFS1. It holds 12 reactions and 8 genes.

1. N-Carbamoylputrescine amidohydrolase, EC 3.5.1.53
   H2O + N-Carbamoylputrescine <-> CO2 + Ammonia + Putrescine  (system)
   Genes: lp_0433

2. L-Proline:NAD+ 5-oxidoreductase, EC 1.5.1.2
   NAD+ + L-Proline <-> NADH + H+ + (S)-1-Pyrroline-5-carboxylate  (system)
   Genes: lp_0561

3. L-Proline:NADP+ 5-oxidoreductase, EC 1.5.1.2
   NADP+ + L-Proline <-> NADPH + H+ + (S)-1-Pyrroline-5-carboxylate  (system)
   Genes: lp_0561

4. 4-Aminobutyraldehyde:NAD+ oxidoreductase, EC 1.2.1.3
   H2O + NADP+ + 4-Aminobutyraldehyde <-> NADPH + H+ + 4-Aminobutanoate  (system)
   Genes: lp_0047

5. 4-aminobutanal:NAD+ 1-oxidoreductase;, EC 1.2.1.3, 1.2.1.19, 1.2.1.-
   H2O + NAD+ + 4-Aminobutyraldehyde <-> NADH + H+ + 4-Aminobutanoate  (system)
   Genes: lp_0047

6. 4-(gamma-L-glutamylamino)butanoate amidohydrolase, EC 3.5.1.94
   H2O + 4-(L-gamma-Glutamylamino)butanoate <-> L-Glutamate + 4-Aminobutanoate  (system)
   Genes: lp_0117

7. ATP:L-glutamate 5-phosphotransferase, EC 2.7.2.11
   ATP + L-Glutamate <-> ADP + L-Glutamyl 5-phosphate  (system)
   Genes: lp_0016

8. L-glutamate-5-semialdehyde:NADP+ 5-oxidoreductase (phosphorylating), EC 1.2.1.41
   NADP+ + Orthophosphate + L-Glutamate 5-semialdehyde <-> NADPH + H+ + L-Glutamyl 5-phosphate  (system)
   Genes: lp_0017

9. L-erythro-4-hydroxyglutamate:2-oxoglutarate aminotransferase, EC 2.6.1.1, 2.6.1.23
   2-Oxoglutarate + L-erythro-4-Hydroxyglutamate <-> L-Glutamate + (4R)-4-Hydroxy-2-oxoglutarate  (system)
   Genes: lp_1739 or lp_1410

10. trans-4-Hydroxy-L-proline:NAD+ 5-oxidoreductase, EC 1.5.1.2
   NAD+ + Hydroxyproline <-> NADH + H+ + L-1-Pyrroline-3-hydroxy-5-carboxylate  (system)
   Genes: lp_0561

11. trans-4-Hydroxy-L-proline:NADP+ 5-oxidoreductase, EC 1.5.1.2
   NADP+ + Hydroxyproline <-> NADPH + H+ + L-1-Pyrroline-3-hydroxy-5-carboxylate  (system)
   Genes: lp_0561

12. N4-Acetylaminobutanal:NAD+ oxidoreductase, EC 1.2.1.3
   H2O + NAD+ + N4-Acetylaminobutanal <-> NADH + H+ + 4-Acetamidobutanoate  (system)
   Genes: lp_0047